# Biosynthesis of secondary metabolites - Cyanobium sp. NIES-981 (part 1 of 3)
KEGG pathway cyi01110
Organism: Cyanobium sp. NIES-981 (Prokaryotes > Bacteria > Cyanobacteriota > Cyanobium)
Derived from the reference map by orthology, which does not show that the pathway is active here.
Class: Pathway map

Lycopene biosynthesis, geranylgeranyl-PP => lycopene (module M00097, complete in this genome)
(1) Geranylgeranyl diphosphate <=> Prephytoene diphosphate. 2 Geranylgeranyl diphosphate <=> Diphosphate + Prephytoene diphosphate (R02065, EC 2.5.1.32). Catalysed by 15-cis-phytoene synthase: crtB (CBM981_3152).
(2) Prephytoene diphosphate <=> 15-cis-Phytoene. Prephytoene diphosphate <=> Diphosphate + 15-cis-Phytoene (R04218, EC 2.5.1.32). Catalysed by 15-cis-phytoene synthase: crtB.
(3) 15-cis-Phytoene <=> 15,9'-dicis-Phytofluene. 15-cis-Phytoene + Plastoquinone <=> 15,9'-dicis-Phytofluene + Plastoquinol (R09653, EC 1.3.5.5). Catalysed by 15-cis-phytoene desaturase: pds (CBM981_3153).
(4) 15,9'-dicis-Phytofluene <=> 9,15,9'-tricis-zeta-Carotene. 15,9'-dicis-Phytofluene + Plastoquinone <=> 9,15,9'-tricis-zeta-Carotene + Plastoquinol (R09654, EC 1.3.5.5). Catalysed by 15-cis-phytoene desaturase: pds.
(5) 9,15,9'-tricis-zeta-Carotene <=> 9,9'-dicis-zeta-Carotene (R09655, EC 5.2.1.12). Catalysed by zeta-carotene isomerase: CBM981_3157.
(6) 9,9'-dicis-zeta-Carotene <=> 7,9,9'-tricis-Neurosporene. 9,9'-dicis-zeta-Carotene + Quinone <=> 7,9,9'-tricis-Neurosporene + Hydroquinone (R09656, EC 1.3.5.6). Catalysed by zeta-carotene desaturase: zds (CBM981_3121).
(7) 7,9,9'-tricis-Neurosporene <=> 7,9,7',9'-tetracis-Lycopene. 7,9,9'-tricis-Neurosporene + Quinone <=> 7,9,7',9'-tetracis-Lycopene + Hydroquinone (R09658, EC 1.3.5.6). Catalysed by zeta-carotene desaturase: zds.
(8) 7,9,7',9'-tetracis-Lycopene <=> Lycopene (R07512, EC 5.2.1.13). Catalysed by prolycopene isomerase: crtH (CBM981_1144).
(9) From the product of step 2: 15-cis-Phytoene <=> all-trans-Phytofluene. Reaction R09692. No gene is listed for this step.
(10) all-trans-Phytofluene <=> all-trans-zeta-Carotene. all-trans-Phytofluene + Acceptor <=> all-trans-zeta-Carotene + Reduced acceptor (R04787, EC 1.3.5.5). Catalysed by 15-cis-phytoene desaturase: pds.
(11) all-trans-zeta-Carotene <=> all-trans-Neurosporene. all-trans-zeta-Carotene + Reduced acceptor + Oxygen <=> all-trans-Neurosporene + 2 H2O + Acceptor (R04798, EC 1.3.5.6). Catalysed by zeta-carotene desaturase: zds.
(12) all-trans-Neurosporene <=> Lycopene. all-trans-Neurosporene + Reduced acceptor + Oxygen <=> Lycopene + Acceptor + 2 H2O (R04800, EC 1.3.5.6). Catalysed by zeta-carotene desaturase: zds.

Valine/isoleucine biosynthesis, pyruvate => valine / 2-oxobutanoate => isoleucine (module M00019, complete in this genome)
(1) Pyruvate <=> (S)-2-Acetolactate. (S)-2-Acetolactate + CO2 <=> 2 Pyruvate (R00226, EC 2.2.1.6). Catalysed by acetolactate synthase I/II/III large subunit: ilvB (CBM981_0834); acetolactate synthase I/III small subunit: ilvH (CBM981_2672).
(2) (S)-2-Acetolactate <=> 3-Hydroxy-3-methyl-2-oxobutanoic acid (R05071, EC 1.1.1.86). Catalysed by ketol-acid reductoisomerase: ilvC (CBM981_1364).
(3) 3-Hydroxy-3-methyl-2-oxobutanoic acid <=> (R)-2,3-Dihydroxy-3-methylbutanoate. (R)-2,3-Dihydroxy-3-methylbutanoate + NADP+ <=> 3-Hydroxy-3-methyl-2-oxobutanoic acid + NADPH + H+ (R04440, EC 1.1.1.86). Catalysed by ketol-acid reductoisomerase: ilvC.
  Alternative to steps 2-3: (S)-2-Acetolactate => (R)-2,3-Dihydroxy-3-methylbutanoate. (R)-2,3-Dihydroxy-3-methylbutanoate + NADP+ <=> (S)-2-Acetolactate + NADPH + H+ (R04439, EC 1.1.1.86). Catalysed by ketol-acid reductoisomerase: ilvC.
(4) (R)-2,3-Dihydroxy-3-methylbutanoate <=> 3-Methyl-2-oxobutanoic acid. (R)-2,3-Dihydroxy-3-methylbutanoate <=> 3-Methyl-2-oxobutanoic acid + H2O (R04441, EC 4.2.1.9). Catalysed by dihydroxy-acid dehydratase: ilvD (CBM981_0605).
(5) 3-Methyl-2-oxobutanoic acid <=> L-Valine. L-Valine + 2-Oxoglutarate <=> 3-Methyl-2-oxobutanoic acid + L-Glutamate (R01214, EC 2.6.1.42). Catalysed by branched-chain amino acid aminotransferase: ilvE (CBM981_0565).
(6) New starting compound: 2-Oxobutanoate <=> (S)-2-Aceto-2-hydroxybutanoate. Pyruvate + 2-Oxobutanoate <=> (S)-2-Aceto-2-hydroxybutanoate + CO2 (R08648, EC 2.2.1.6). Catalysed by acetolactate synthase I/II/III large subunit: ilvB; acetolactate synthase I/III small subunit: ilvH.
(7) (S)-2-Aceto-2-hydroxybutanoate <=> (R)-3-Hydroxy-3-methyl-2-oxopentanoate (R05069, EC 1.1.1.86). Catalysed by ketol-acid reductoisomerase: ilvC.
(8) (R)-3-Hydroxy-3-methyl-2-oxopentanoate <=> (R)-2,3-Dihydroxy-3-methylpentanoate. (R)-2,3-Dihydroxy-3-methylpentanoate + NADP+ <=> (R)-3-Hydroxy-3-methyl-2-oxopentanoate + NADPH + H+ (R05068, EC 1.1.1.86). Catalysed by ketol-acid reductoisomerase: ilvC.
(9) (R)-2,3-Dihydroxy-3-methylpentanoate <=> (S)-3-Methyl-2-oxopentanoic acid. (R)-2,3-Dihydroxy-3-methylpentanoate <=> (S)-3-Methyl-2-oxopentanoic acid + H2O (R05070, EC 4.2.1.9). Catalysed by dihydroxy-acid dehydratase: ilvD.
(10) (S)-3-Methyl-2-oxopentanoic acid <=> L-Isoleucine. L-Isoleucine + 2-Oxoglutarate <=> (S)-3-Methyl-2-oxopentanoic acid + L-Glutamate (R02199, EC 2.6.1.42). Catalysed by branched-chain amino acid aminotransferase: ilvE.

Heme biosynthesis, plants and bacteria, glutamate => heme (module M00121, complete in this genome)
(1) L-Glutamate <=> L-Glutamyl-tRNA(Glu). tRNA(Glu) + L-Glutamate + ATP <=> L-Glutamyl-tRNA(Glu) + Diphosphate + AMP (R05578, EC 6.1.1.17). Catalysed by glutamyl-tRNA synthetase: gltX (CBM981_0019), gluQ (CBM981_1709).
(2) L-Glutamyl-tRNA(Glu) <=> (S)-4-Amino-5-oxopentanoate. L-Glutamyl-tRNA(Glu) + NADPH + H+ <=> (S)-4-Amino-5-oxopentanoate + tRNA(Glu) + NADP+ (R04109, EC 1.2.1.70). Catalysed by glutamyl-tRNA reductase: hemA (CBM981_0611).
(3) (S)-4-Amino-5-oxopentanoate <=> 5-Aminolevulinate. 5-Aminolevulinate <=> (S)-4-Amino-5-oxopentanoate (R02272, EC 5.4.3.8). Catalysed by glutamate-1-semialdehyde 2,1-aminomutase: hemL (CBM981_0064).
(4) 5-Aminolevulinate <=> Porphobilinogen. 2 5-Aminolevulinate <=> Porphobilinogen + 2 H2O (R00036, EC 4.2.1.24). Catalysed by porphobilinogen synthase: hemB (CBM981_2955).
(5) Porphobilinogen <=> Hydroxymethylbilane. 4 Porphobilinogen + H2O <=> Hydroxymethylbilane + 4 Ammonia (R00084, EC 2.5.1.61). Catalysed by hydroxymethylbilane synthase: hemC (CBM981_0794).
(6) Hydroxymethylbilane <=> Uroporphyrinogen III. Hydroxymethylbilane <=> Uroporphyrinogen III + H2O (R03165, EC 4.2.1.75). Catalysed by uroporphyrinogen-III synthase: hemD (CBM981_3117).
(7) Uroporphyrinogen III <=> Coproporphyrinogen III. Uroporphyrinogen III <=> Coproporphyrinogen III + 4 CO2 (R03197, EC 4.1.1.37). Catalysed by uroporphyrinogen decarboxylase: hemE (CBM981_0766).
(8) Coproporphyrinogen III <=> Protoporphyrinogen IX. Coproporphyrinogen III + Oxygen <=> Protoporphyrinogen IX + 2 CO2 + 2 H2O (R03220, EC 1.3.3.3). Catalysed by coproporphyrinogen III oxidase: hemF (CBM981_1825). Alternatively: Coproporphyrinogen III + 2 S-Adenosyl-L-methionine <=> Protoporphyrinogen IX + 2 CO2 + 2 L-Methionine + 2 5'-Deoxyadenosine (R06895, EC 1.3.98.3). Catalysed by oxygen-independent coproporphyrinogen III oxidase: hemN (CBM981_1953).
(9) Protoporphyrinogen IX => Protoporphyrin. Protoporphyrinogen IX + 3 Acceptor <=> Protoporphyrin + 3 Reduced acceptor (R12605, EC 1.3.99.-). Catalysed by protoporphyrinogen IX oxidase: CBM981_0561.
(10) Protoporphyrin <=> Heme. Protoporphyrin + Fe2+ <=> Heme + 2 H+ (R00310, EC 4.98.1.1). Catalysed by protoporphyrin/coproporphyrin ferrochelatase: hemH (CBM981_0832).

Lysine biosynthesis, DAP aminotransferase pathway, aspartate => lysine (module M00527, complete in this genome)
(1) L-Aspartate <=> 4-Phospho-L-aspartate. ATP + L-Aspartate <=> ADP + 4-Phospho-L-aspartate (R00480, EC 2.7.2.4). Catalysed by aspartate kinase: CBM981_2345.
(2) 4-Phospho-L-aspartate <=> L-Aspartate 4-semialdehyde. L-Aspartate 4-semialdehyde + Orthophosphate + NADP+ <=> 4-Phospho-L-aspartate + NADPH + H+ (R02291, EC 1.2.1.11). Catalysed by aspartate-semialdehyde dehydrogenase: asd (CBM981_2354).
(3) L-Aspartate 4-semialdehyde <=> (2S,4S)-4-Hydroxy-2,3,4,5-tetrahydrodipicolinate. L-Aspartate 4-semialdehyde + Pyruvate <=> (2S,4S)-4-Hydroxy-2,3,4,5-tetrahydrodipicolinate + H2O (R10147, EC 4.3.3.7). Catalysed by 4-hydroxy-tetrahydrodipicolinate synthase: dapA (CBM981_2353).
(4) (2S,4S)-4-Hydroxy-2,3,4,5-tetrahydrodipicolinate <=> 2,3,4,5-Tetrahydrodipicolinate. 2,3,4,5-Tetrahydrodipicolinate + NAD+ + H2O <=> (2S,4S)-4-Hydroxy-2,3,4,5-tetrahydrodipicolinate + NADH + H+ (R04198, EC 1.17.1.8). Catalysed by 4-hydroxy-tetrahydrodipicolinate reductase: dapB (CBM981_1091). Alternatively: 2,3,4,5-Tetrahydrodipicolinate + NADP+ + H2O <=> (2S,4S)-4-Hydroxy-2,3,4,5-tetrahydrodipicolinate + NADPH + H+ (R04199, EC 1.17.1.8). Catalysed by 4-hydroxy-tetrahydrodipicolinate reductase: dapB.
(5) 2,3,4,5-Tetrahydrodipicolinate <=> LL-2,6-Diaminoheptanedioate. LL-2,6-Diaminoheptanedioate + 2-Oxoglutarate <=> 2,3,4,5-Tetrahydrodipicolinate + L-Glutamate + H2O (R07613, EC 2.6.1.83). Catalysed by LL-diaminopimelate aminotransferase: dapL (CBM981_1914).
(6) LL-2,6-Diaminoheptanedioate <=> meso-2,6-Diaminoheptanedioate (R02735, EC 5.1.1.7). Catalysed by diaminopimelate epimerase: dapF (CBM981_0529).
(7) meso-2,6-Diaminoheptanedioate <=> L-Lysine. meso-2,6-Diaminoheptanedioate <=> L-Lysine + CO2 (R00451, EC 4.1.1.20). Catalysed by diaminopimelate decarboxylase: lysA (CBM981_1184).

Threonine biosynthesis, aspartate => homoserine => threonine (module M00018, complete in this genome)
(1) L-Aspartate <=> 4-Phospho-L-aspartate. Reaction R00480 (CBM981_2345), as in step 1 of module M00527.
(2) 4-Phospho-L-aspartate <=> L-Aspartate 4-semialdehyde. Reaction R02291 (asd), as in step 2 of module M00527.
(3) L-Aspartate 4-semialdehyde <=> L-Homoserine. L-Homoserine + NAD+ <=> L-Aspartate 4-semialdehyde + NADH + H+ (R01773, EC 1.1.1.3). Catalysed by homoserine dehydrogenase: hom (CBM981_1256). Alternatively: L-Homoserine + NADP+ <=> L-Aspartate 4-semialdehyde + NADPH + H+ (R01775, EC 1.1.1.3). Catalysed by homoserine dehydrogenase: hom.
(4) L-Homoserine <=> O-Phospho-L-homoserine. ATP + L-Homoserine <=> ADP + O-Phospho-L-homoserine (R01771, EC 2.7.1.39). Catalysed by homoserine kinase: thrB (CBM981_0748).
(5) O-Phospho-L-homoserine <=> L-Threonine. O-Phospho-L-homoserine + H2O <=> L-Threonine + Orthophosphate (R01466, EC 4.2.3.1). Catalysed by threonine synthase: thrC (CBM981_0249), thrC (CBM981_2418).

Leucine biosynthesis, 2-oxoisovalerate => 2-oxoisocaproate (module M00432, complete in this genome)
(1) 3-Methyl-2-oxobutanoic acid + Acetyl-CoA <=> alpha-Isopropylmalate. alpha-Isopropylmalate + CoA <=> Acetyl-CoA + 3-Methyl-2-oxobutanoic acid + H2O (R01213, EC 2.3.3.13). Catalysed by 2-isopropylmalate synthase: leuA (CBM981_1233).
(2) alpha-Isopropylmalate <=> (2R,3S)-3-Isopropylmalate. alpha-Isopropylmalate <=> 2-Isopropylmaleate + H2O (R03968, EC 4.2.1.33). Catalysed by 3-isopropylmalate/(R)-2-methylmalate dehydratase large subunit: leuC (CBM981_1976); 3-isopropylmalate/(R)-2-methylmalate dehydratase small subunit: leuD (CBM981_1975). Then: (2R,3S)-3-Isopropylmalate <=> 2-Isopropylmaleate + H2O (R04001, EC 4.2.1.33). Catalysed by 3-isopropylmalate/(R)-2-methylmalate dehydratase large subunit: leuC; 3-isopropylmalate/(R)-2-methylmalate dehydratase small subunit: leuD.
(3) (2R,3S)-3-Isopropylmalate => 4-Methyl-2-oxopentanoate. (2R,3S)-3-Isopropylmalate + NAD+ <=> (2S)-2-Isopropyl-3-oxosuccinate + NADH + H+ (R04426, EC 1.1.1.85). Catalysed by 3-isopropylmalate dehydrogenase: leuB (CBM981_0260). Then: 4-Methyl-2-oxopentanoate + CO2 <=> (2S)-2-Isopropyl-3-oxosuccinate (R01652). Non-enzymatic.

dTDP-L-Rha biosynthesis, Glc-1P => dTDP-L-Rha (module M00793, complete in this genome)
(1) D-Glucose 1-phosphate <=> dTDP-glucose. dTTP + D-Glucose 1-phosphate <=> Diphosphate + dTDP-glucose (R02328, EC 2.7.7.24). Catalysed by glucose-1-phosphate thymidylyltransferase: rmlA (CBM981_2338).
(2) dTDP-glucose <=> dTDP-4-oxo-6-deoxy-D-glucose. dTDP-glucose <=> dTDP-4-oxo-6-deoxy-D-glucose + H2O (R06513, EC 4.2.1.46). Catalysed by dTDP-glucose 4,6-dehydratase: rffG (CBM981_2333).
(3) dTDP-4-oxo-6-deoxy-D-glucose <=> dTDP-4-dehydro-beta-L-rhamnose (R06514, EC 5.1.3.13). Catalysed by dTDP-4-dehydrorhamnose 3,5-epimerase: rmlC (CBM981_2337), rfbC (CBM981_2868).
(4) dTDP-4-dehydro-beta-L-rhamnose <=> dTDP-L-rhamnose. dTDP-L-rhamnose + NADP+ <=> dTDP-4-dehydro-beta-L-rhamnose + NADPH + H+ (R02777, EC 1.1.1.133). Catalysed by dTDP-4-dehydrorhamnose reductase: rmlD (CBM981_2336).

Zeaxanthin biosynthesis, lycopene => beta-carotene => zeaxanthin (module M01045, complete in this genome)
(1) Lycopene <=> gamma-Carotene (R05341, EC 5.5.1.19). Catalysed by lycopene beta-cyclase: crtL (CBM981_1236).
(2) gamma-Carotene <=> beta-Carotene (R03824, EC 5.5.1.19). Catalysed by lycopene beta-cyclase: crtL.
(3) beta-Carotene <=> beta-Cryptoxanthin. beta-Carotene + 2 Reduced ferredoxin + H+ + Oxygen <=> beta-Cryptoxanthin + 2 Oxidized ferredoxin + H2O (R07558, EC 1.14.13.-). Catalysed by beta-carotene hydroxylase: crtR (CBM981_1939).
(4) beta-Cryptoxanthin <=> Zeaxanthin. beta-Cryptoxanthin + 2 Reduced ferredoxin + H+ + Oxygen <=> Zeaxanthin + 2 Oxidized ferredoxin + H2O (R07559, EC 1.14.13.-). Catalysed by beta-carotene hydroxylase: crtR.

Cysteine biosynthesis, serine => cysteine (module M00021, complete in this genome)
(1) L-Serine <=> O-Acetyl-L-serine. L-Serine + Acetyl-CoA <=> O-Acetyl-L-serine + CoA (R00586, EC 2.3.1.30). Catalysed by serine O-acetyltransferase: cysE (CBM981_2315).
(2) O-Acetyl-L-serine + Hydrogen sulfide <=> L-Cysteine. O-Acetyl-L-serine + Hydrogen sulfide <=> L-Cysteine + Acetate (R00897, EC 2.5.1.47). Catalysed by cysteine synthase: cysK (CBM981_0192), CBM981_2286.

Histidine biosynthesis, PRPP => histidine (module M00026, partly present)
(1) 5-Phospho-alpha-D-ribose 1-diphosphate <=> 1-(5-Phospho-D-ribosyl)-ATP. 1-(5-Phospho-D-ribosyl)-ATP + Diphosphate <=> ATP + 5-Phospho-alpha-D-ribose 1-diphosphate (R01071, EC 2.4.2.17). Catalysed by ATP phosphoribosyltransferase: hisG (CBM981_0889); ATP phosphoribosyltransferase regulatory subunit: hisZ (CBM981_0482).
(2) 1-(5-Phospho-D-ribosyl)-ATP <=> Phosphoribosyl-AMP. 1-(5-Phospho-D-ribosyl)-ATP + H2O <=> Phosphoribosyl-AMP + Diphosphate (R04035, EC 3.6.1.31). Catalysed by phosphoribosyl-AMP cyclohydrolase / phosphoribosyl-ATP pyrophosphohydrolase: hisI (CBM981_0118).
(3) Phosphoribosyl-AMP <=> 5-(5-Phospho-D-ribosylaminoformimino)-1-(5-phosphoribosyl)-imidazole-4-carboxamide. Phosphoribosyl-AMP + H2O <=> 5-(5-Phospho-D-ribosylaminoformimino)-1-(5-phosphoribosyl)-imidazole-4-carboxamide (R04037, EC 3.5.4.19). Catalysed by phosphoribosyl-AMP cyclohydrolase / phosphoribosyl-ATP pyrophosphohydrolase: hisI.
(4) 5-(5-Phospho-D-ribosylaminoformimino)-1-(5-phosphoribosyl)-imidazole-4-carboxamide <=> N-(5'-Phospho-D-1'-ribulosylformimino)-5-amino-1-(5''-phospho-D-ribosyl)-4-imidazolecarboxamide (R04640, EC 5.3.1.16). Catalysed by phosphoribosylformimino-5-aminoimidazole carboxamide ribotide isomerase: hisA (CBM981_0324).
(5) N-(5'-Phospho-D-1'-ribulosylformimino)-5-amino-1-(5''-phospho-D-ribosyl)-4-imidazolecarboxamide <=> D-erythro-1-(Imidazol-4-yl)glycerol 3-phosphate. N-(5'-Phospho-D-1'-ribulosylformimino)-5-amino-1-(5''-phospho-D-ribosyl)-4-imidazolecarboxamide + L-Glutamine <=> D-erythro-1-(Imidazol-4-yl)glycerol 3-phosphate + 1-(5'-Phosphoribosyl)-5-amino-4-imidazolecarboxamide + L-Glutamate (R04558, EC 4.3.2.10). Catalysed by imidazole glycerol-phosphate synthase subunit HisF: hisF (CBM981_1479); imidazole glycerol-phosphate synthase subunit HisH: hisH (CBM981_1243).
(6) D-erythro-1-(Imidazol-4-yl)glycerol 3-phosphate <=> 3-(Imidazol-4-yl)-2-oxopropyl phosphate. D-erythro-1-(Imidazol-4-yl)glycerol 3-phosphate <=> 3-(Imidazol-4-yl)-2-oxopropyl phosphate + H2O (R03457, EC 4.2.1.19). Catalysed by imidazoleglycerol-phosphate dehydratase: hisB (CBM981_2050).
(7) 3-(Imidazol-4-yl)-2-oxopropyl phosphate <=> L-Histidinol phosphate. L-Histidinol phosphate + 2-Oxoglutarate <=> 3-(Imidazol-4-yl)-2-oxopropyl phosphate + L-Glutamate (R03243, EC 2.6.1.9). Catalysed by histidinol-phosphate aminotransferase: hisC (CBM981_3233).
(8) L-Histidinol phosphate <=> L-Histidinol. Reaction R03013. No gene is listed for this step.
(9) L-Histidinol <=> L-Histidinal. L-Histidinol + NAD+ <=> L-Histidinal + NADH + H+ (R03012, EC 1.1.1.23). Catalysed by histidinol dehydrogenase: hisD (CBM981_2929).
(10) L-Histidinal <=> L-Histidine. L-Histidinal + H2O + NAD+ <=> L-Histidine + NADH + H+ (R01163, EC 1.1.1.23). Catalysed by histidinol dehydrogenase: hisD.

Photorespiration (module M00532, partly present)
(1) D-Ribulose 1,5-bisphosphate <=> 2-Phosphoglycolate + 3-Phospho-D-glycerate. D-Ribulose 1,5-bisphosphate + Oxygen <=> 3-Phospho-D-glycerate + 2-Phosphoglycolate (R03140, EC 4.1.1.39). Catalysed by ribulose-bisphosphate carboxylase large chain: cbbL (CBM981_0866); ribulose-bisphosphate carboxylase small chain: cbbS (CBM981_0867).
(2) 2-Phosphoglycolate <=> Glycolate. 2-Phosphoglycolate + H2O <=> Glycolate + Orthophosphate (R01334, EC 3.1.3.18). Catalysed by phosphoglycolate phosphatase: CBM981_1786.
(3) Glycolate + Oxygen <=> Glyoxylate + Hydrogen peroxide (R00475, EC 1.1.3.15). Catalysed by glycolate dehydrogenase FAD-linked subunit: glcD (CBM981_0065); glycolate dehydrogenase FAD-binding subunit: CBM981_2256; glycolate dehydrogenase iron-sulfur subunit: CBM981_2235.
(4) Hydrogen peroxide <=> Oxygen. Reaction R00009. No gene is listed for this step.
(5) From the product of step 3: Glyoxylate + L-Glutamate <=> 2-Oxoglutarate + Glycine. Glycine + 2-Oxoglutarate <=> Glyoxylate + L-Glutamate (R00372, EC 2.6.1.44). Catalysed by alanine-glyoxylate transaminase / serine-glyoxylate transaminase / serine-pyruvate transaminase: CBM981_0647.
  Alternative to step 5: Glyoxylate => Glycine. L-Alanine + Glyoxylate <=> Pyruvate + Glycine (R00369, EC 2.6.1.44). Catalysed by alanine-glyoxylate transaminase / serine-glyoxylate transaminase / serine-pyruvate transaminase: CBM981_0647.
(6) Glycine <=> L-Serine. 5,10-Methylenetetrahydrofolate + Glycine + H2O <=> Tetrahydrofolate + L-Serine (R00945, EC 2.1.2.1). Catalysed by glycine hydroxymethyltransferase: glyA (CBM981_1986).
(7) L-Serine + Glyoxylate <=> Hydroxypyruvate + Glycine (R00588, EC 2.6.1.45). Catalysed by alanine-glyoxylate transaminase / serine-glyoxylate transaminase / serine-pyruvate transaminase: CBM981_0647.
(8) Hydroxypyruvate <=> D-Glycerate. D-Glycerate + NAD+ <=> Hydroxypyruvate + NADH + H+ (R01388, EC 1.1.1.29). Catalysed by glycerate dehydrogenase: hprA (CBM981_0075).
(9) D-Glycerate <=> 3-Phospho-D-glycerate. ATP + D-Glycerate <=> ADP + 3-Phospho-D-glycerate (R01514, EC 2.7.1.31). Catalysed by D-glycerate 3-kinase: CBM981_0244.
(10) From the product of step 7: Glycine <=> Ammonia. Glycine + Tetrahydrofolate + NAD+ <=> 5,10-Methylenetetrahydrofolate + Ammonia + CO2 + NADH + H+ (R01221, EC 1.4.1.27). Catalysed by glycine cleavage system P protein (glycine dehydrogenase): gcvP (CBM981_2122); dihydrolipoyl dehydrogenase: lpdA (CBM981_1341); glycine cleavage system T protein (aminomethyltransferase): gcvT (CBM981_2509); glycine cleavage system H protein: gcvH (CBM981_2123).

Phylloquinone biosynthesis, chorismate (+ phytyl-PP) => phylloquinol (module M00932, partly present)
(1) Chorismate <=> Isochorismate (R01717, EC 5.4.4.2). Catalysed by menaquinone-specific isochorismate synthase: CBM981_3221.
(2) Isochorismate <=> 2-Succinyl-5-enolpyruvyl-6-hydroxy-3-cyclohexene-1-carboxylate. Isochorismate + 2-Oxoglutarate <=> 2-Succinyl-5-enolpyruvyl-6-hydroxy-3-cyclohexene-1-carboxylate + CO2 (R08165, EC 2.2.1.9). Catalysed by 2-succinyl-5-enolpyruvyl-6-hydroxy-3-cyclohexene-1-carboxylate synthase: menD (CBM981_0730).
(3) 2-Succinyl-5-enolpyruvyl-6-hydroxy-3-cyclohexene-1-carboxylate <=> (1R,6R)-6-Hydroxy-2-succinylcyclohexa-2,4-diene-1-carboxylate. Reaction R08166. No gene is listed for this step.
(4) (1R,6R)-6-Hydroxy-2-succinylcyclohexa-2,4-diene-1-carboxylate <=> 2-Succinylbenzoate. 2-Succinylbenzoate + H2O <=> (1R,6R)-6-Hydroxy-2-succinylcyclohexa-2,4-diene-1-carboxylate (R04031, EC 4.2.1.113). Catalysed by o-succinylbenzoate synthase: CBM981_3219.
(5) 2-Succinylbenzoate <=> 2-Succinylbenzoyl-CoA. ATP + 2-Succinylbenzoate + CoA <=> AMP + Diphosphate + 2-Succinylbenzoyl-CoA (R04030, EC 6.2.1.26). Catalysed by o-succinylbenzoate---CoA ligase: menE (CBM981_3218).
(6) 2-Succinylbenzoyl-CoA <=> 1,4-Dihydroxy-2-naphthoyl-CoA. 2-Succinylbenzoyl-CoA <=> 1,4-Dihydroxy-2-naphthoyl-CoA + H2O (R07263, EC 4.1.3.36). Catalysed by naphthoate synthase: menB (CBM981_0729).
(7) 1,4-Dihydroxy-2-naphthoyl-CoA <=> 1,4-Dihydroxy-2-naphthoate. 1,4-Dihydroxy-2-naphthoyl-CoA + H2O <=> 1,4-Dihydroxy-2-naphthoate + CoA (R07262, EC 3.1.2.28). Catalysed by 1,4-dihydroxy-2-naphthoyl-CoA hydrolase: CBM981_3215.
(8) 1,4-Dihydroxy-2-naphthoate => 2-Carboxy-1,4-naphthoquinone. Reaction R12254. No gene is listed for this step.
(9) 2-Carboxy-1,4-naphthoquinone + Phytyl diphosphate <=> 2-Phytyl-1,4-naphthoquinone. Phytyl diphosphate + 2-Carboxy-1,4-naphthoquinone <=> 2-Phytyl-1,4-naphthoquinone + Diphosphate + CO2 (R12255, EC 2.5.1.130). Catalysed by 2-carboxy-1,4-naphthoquinone phytyltransferase: menA (CBM981_3220).
(10) 2-Phytyl-1,4-naphthoquinone <=> Demethylphylloquinol. 2-Phytyl-1,4-naphthoquinone + NADPH + H+ <=> Demethylphylloquinol + NADP+ (R11061, EC 1.6.5.12). Catalysed by demethylphylloquinone reductase: CBM981_3061.
(11) Demethylphylloquinol <=> Phylloquinol. Demethylphylloquinol + S-Adenosyl-L-methionine <=> Phylloquinol + S-Adenosyl-L-homocysteine (R04994, EC 2.1.1.329). Catalysed by demethylphylloquinol methyltransferase: ubiE (CBM981_1477).

Riboflavin biosynthesis, plants and bacteria, GTP => riboflavin/FMN/FAD (module M00125, partly present)
(1) GTP <=> 2,5-Diamino-6-(5-phospho-D-ribosylamino)pyrimidin-4(3H)-one. GTP + 4 H2O <=> Formate + 2,5-Diamino-6-(5-phospho-D-ribosylamino)pyrimidin-4(3H)-one + 2 Orthophosphate (R00425, EC 3.5.4.25). Catalysed by 3,4-dihydroxy 2-butanone 4-phosphate synthase / GTP cyclohydrolase II: ribBA (CBM981_0494).
(2) 2,5-Diamino-6-(5-phospho-D-ribosylamino)pyrimidin-4(3H)-one <=> 5-Amino-6-(5'-phosphoribosylamino)uracil. 2,5-Diamino-6-(5-phospho-D-ribosylamino)pyrimidin-4(3H)-one + H2O <=> 5-Amino-6-(5'-phosphoribosylamino)uracil + Ammonia (R03459, EC 3.5.4.26). Catalysed by diaminohydroxyphosphoribosylaminopyrimidine deaminase / 5-amino-6-(5-phosphoribosylamino)uracil reductase: ribD (CBM981_2725).
(3) 5-Amino-6-(5'-phosphoribosylamino)uracil <=> 5-Amino-6-(5'-phospho-D-ribitylamino)uracil. 5-Amino-6-(5'-phospho-D-ribitylamino)uracil + NADP+ <=> 5-Amino-6-(5'-phosphoribosylamino)uracil + NADPH + H+ (R03458, EC 1.1.1.193). Catalysed by diaminohydroxyphosphoribosylaminopyrimidine deaminase / 5-amino-6-(5-phosphoribosylamino)uracil reductase: ribD.
(4) 5-Amino-6-(5'-phospho-D-ribitylamino)uracil <=> 5-Amino-6-(1-D-ribitylamino)uracil. Reaction R07280. No gene is listed for this step.
(5) New starting compound: D-Ribulose 5-phosphate <=> L-3,4-Dihydroxybutan-2-one 4-phosphate. D-Ribulose 5-phosphate <=> L-3,4-Dihydroxybutan-2-one 4-phosphate + Formate (R07281, EC 4.1.99.12). Catalysed by 3,4-dihydroxy 2-butanone 4-phosphate synthase / GTP cyclohydrolase II: ribBA.
(6) 5-Amino-6-(1-D-ribitylamino)uracil + L-3,4-Dihydroxybutan-2-one 4-phosphate <=> 6,7-Dimethyl-8-(D-ribityl)lumazine. 5-Amino-6-(1-D-ribitylamino)uracil + L-3,4-Dihydroxybutan-2-one 4-phosphate <=> 6,7-Dimethyl-8-(D-ribityl)lumazine + 2 H2O + Orthophosphate (R04457, EC 2.5.1.78). Catalysed by 6,7-dimethyl-8-ribityllumazine synthase: ribH (CBM981_2340).
(7) 6,7-Dimethyl-8-(D-ribityl)lumazine <=> Riboflavin. 2 6,7-Dimethyl-8-(D-ribityl)lumazine <=> Riboflavin + 5-Amino-6-(1-D-ribitylamino)uracil (R00066, EC 2.5.1.9). Catalysed by riboflavin synthase: ribE (CBM981_1302).
(8) Riboflavin <=> FMN. ATP + Riboflavin <=> ADP + FMN (R00549, EC 2.7.1.26). Catalysed by riboflavin kinase / FMN adenylyltransferase: ribF (CBM981_2709).
(9) FMN <=> FAD. ATP + FMN <=> Diphosphate + FAD (R00161, EC 2.7.7.2). Catalysed by riboflavin kinase / FMN adenylyltransferase: ribF.

C5 isoprenoid biosynthesis, non-mevalonate pathway (module M00096, partly present)
(1) D-Glyceraldehyde 3-phosphate + Pyruvate <=> 1-Deoxy-D-xylulose 5-phosphate. Pyruvate + D-Glyceraldehyde 3-phosphate <=> 1-Deoxy-D-xylulose 5-phosphate + CO2 (R05636, EC 2.2.1.7). Catalysed by 1-deoxy-D-xylulose-5-phosphate synthase: dxs (CBM981_0463).
(2) 1-Deoxy-D-xylulose 5-phosphate <=> 2-C-Methyl-D-erythritol 4-phosphate. 2-C-Methyl-D-erythritol 4-phosphate + NADP+ <=> 1-Deoxy-D-xylulose 5-phosphate + NADPH + H+ (R05688, EC 1.1.1.267). Catalysed by 1-deoxy-D-xylulose-5-phosphate reductoisomerase: dxr (CBM981_2654).
(3) 2-C-Methyl-D-erythritol 4-phosphate <=> 4-(Cytidine 5'-diphospho)-2-C-methyl-D-erythritol. 2-C-Methyl-D-erythritol 4-phosphate + CTP <=> 4-(Cytidine 5'-diphospho)-2-C-methyl-D-erythritol + Diphosphate (R05633, EC 2.7.7.60). Catalysed by 2-C-methyl-D-erythritol 4-phosphate cytidylyltransferase: ispD (CBM981_1284).
(4) 4-(Cytidine 5'-diphospho)-2-C-methyl-D-erythritol <=> 2-Phospho-4-(cytidine 5'-diphospho)-2-C-methyl-D-erythritol. 4-(Cytidine 5'-diphospho)-2-C-methyl-D-erythritol + ATP <=> 2-Phospho-4-(cytidine 5'-diphospho)-2-C-methyl-D-erythritol + ADP (R05634, EC 2.7.1.148). Catalysed by 4-diphosphocytidyl-2-C-methyl-D-erythritol kinase: ispE (CBM981_0666).
(5) 2-Phospho-4-(cytidine 5'-diphospho)-2-C-methyl-D-erythritol <=> 2-C-Methyl-D-erythritol 2,4-cyclodiphosphate. 2-Phospho-4-(cytidine 5'-diphospho)-2-C-methyl-D-erythritol <=> 2-C-Methyl-D-erythritol 2,4-cyclodiphosphate + CMP (R05637, EC 4.6.1.12). Catalysed by 2-C-methyl-D-erythritol 2,4-cyclodiphosphate synthase: ispF (CBM981_2701).
